Fructose and mannose metabolism - Vibrio sp. BS-M-Sm-2
KEGG pathway vibr00051
Organism: Vibrio sp. BS-M-Sm-2
Projected from a reference pathway through KEGG orthologs, so not all of it need apply to this organism.
Only part of this genome's gene assignments is listed here.
Class: Metabolism > Carbohydrate metabolism

Reactions
- D-Fructose 6-phosphate => D-Fructose 1,6-bisphosphate. ATP + D-Fructose 6-phosphate <=> ADP + D-Fructose 1,6-bisphosphate (R00756, EC 2.7.1.11). Catalysed by 6-phosphofructokinase 1: pfkA (ACJ3Y0_09845).
- D-Glyceraldehyde 3-phosphate <=> Glycerone phosphate (R01015, EC 5.3.1.1). Catalysed by triosephosphate isomerase (TIM): tpiA (ACJ3Y0_09850).
